beta-Alanine metabolism in Clostridioides difficile R20291
Subsystem of Clostridium difficile R20291 (csbl/Jenior_CdifficileGENRE_2021), a genome-scale metabolic model of Clostridioides difficile R20291. It holds 4 reactions and 4 genes.
The model file names no subsystems; reactions are grouped by the subsystem or pathway that their identifiers have in BiGG, VMH, KEGG or MetaCyc, so a group may be only a fragment of its pathway.

1. beta-alanyl-CoA ammonia-lyase (acryloyl-CoA-forming), EC 4.3.1.6
   beta-Alanyl-CoA <=> NH3 + Acrylyl-CoA  (cytosol)
   Genes: 645463.3.peg.2551

2. L-aspartate 1-carboxy-lyase (beta-alanine-forming), EC 4.1.1.11, 4.1.1.15
   L-Aspartate + H+ => CO2 + beta-Alanine  (cytosol)
   Genes: 645463.3.peg.878

3. 3-aminopropanal:NAD+ oxidoreductase, EC 1.2.1.-, 1.2.1.19, 1.2.1.3
   NADH + 2 H+ + beta-Alanine <=> H2O + NAD + 3-Aminopropanal  (cytosol)
   Genes: 645463.3.peg.2261

4. (R)-Pantoate:beta-alanine ligase (AMP-forming), EC 6.3.2.1
   ATP + beta-Alanine + Pantoate => PPi + AMP + 2 H+ + PAN  (cytosol)
   Genes: 645463.3.peg.1441